# Metabolic pathways - Brevundimonas vesicularis (part 2 of 7)
KEGG pathway bvc01100
Organism: Brevundimonas vesicularis (Prokaryotes > Bacteria > Alphaproteobacteria > Brevundimonas)
Derived from the reference map by orthology, which does not show that the pathway is active here.

Lysine biosynthesis, succinyl-DAP pathway, aspartate => lysine (module M00016, complete in this genome):
(4) (2S,4S)-4-Hydroxy-2,3,4,5-tetrahydrodipicolinate <=> 2,3,4,5-Tetrahydrodipicolinate. 2,3,4,5-Tetrahydrodipicolinate + NAD+ + H2O <=> (2S,4S)-4-Hydroxy-2,3,4,5-tetrahydrodipicolinate + NADH + H+ (R04198, EC 1.17.1.8). Catalysed by 4-hydroxy-tetrahydrodipicolinate reductase: CEP68_08425. Alternatively: 2,3,4,5-Tetrahydrodipicolinate + NADP+ + H2O <=> (2S,4S)-4-Hydroxy-2,3,4,5-tetrahydrodipicolinate + NADPH + H+ (R04199, EC 1.17.1.8). Catalysed by 4-hydroxy-tetrahydrodipicolinate reductase: CEP68_08425.
(5) 2,3,4,5-Tetrahydrodipicolinate <=> N-Succinyl-2-L-amino-6-oxoheptanedioate. Succinyl-CoA + 2,3,4,5-Tetrahydrodipicolinate + H2O <=> CoA + N-Succinyl-2-L-amino-6-oxoheptanedioate (R04365, EC 2.3.1.117). Catalysed by 2,3,4,5-tetrahydropyridine-2,6-dicarboxylate N-succinyltransferase: dapD (CEP68_07715).
(6) N-Succinyl-2-L-amino-6-oxoheptanedioate <=> N-Succinyl-LL-2,6-diaminoheptanedioate. N-Succinyl-LL-2,6-diaminoheptanedioate + 2-Oxoglutarate <=> N-Succinyl-2-L-amino-6-oxoheptanedioate + L-Glutamate (R04475, EC 2.6.1.17). Catalysed by acetylornithine/N-succinyldiaminopimelate aminotransferase: CEP68_05770.
(7) N-Succinyl-LL-2,6-diaminoheptanedioate <=> LL-2,6-Diaminoheptanedioate. N-Succinyl-LL-2,6-diaminoheptanedioate + H2O <=> Succinate + LL-2,6-Diaminoheptanedioate (R02734, EC 3.5.1.18). Catalysed by succinyl-diaminopimelate desuccinylase: CEP68_05815.
(8) LL-2,6-Diaminoheptanedioate <=> meso-2,6-Diaminoheptanedioate (R02735, EC 5.1.1.7). Catalysed by diaminopimelate epimerase: CEP68_08060.
(9) meso-2,6-Diaminoheptanedioate <=> L-Lysine. meso-2,6-Diaminoheptanedioate <=> L-Lysine + CO2 (R00451, EC 4.1.1.20). Catalysed by diaminopimelate decarboxylase: lysA (CEP68_06695).

Methionine biosynthesis, aspartate => homoserine => methionine (module M00017, complete in this genome):
(1) L-Aspartate <=> 4-Phospho-L-aspartate. Reaction R00480 (CEP68_09755), as in step 1 of module M00016.
(2) 4-Phospho-L-aspartate <=> L-Aspartate 4-semialdehyde. Reaction R02291 (CEP68_06495, CEP68_06820), as in step 2 of module M00016.
(3) L-Aspartate 4-semialdehyde <=> L-Homoserine. L-Homoserine + NAD+ <=> L-Aspartate 4-semialdehyde + NADH + H+ (R01773, EC 1.1.1.3). Catalysed by homoserine dehydrogenase: CEP68_11425. Alternatively: L-Homoserine + NADP+ <=> L-Aspartate 4-semialdehyde + NADPH + H+ (R01775, EC 1.1.1.3). Catalysed by homoserine dehydrogenase: CEP68_11425.
(4) L-Homoserine <=> O-Succinyl-L-homoserine. Succinyl-CoA + L-Homoserine <=> CoA + O-Succinyl-L-homoserine (R01777, EC 2.3.1.46). Catalysed by homoserine O-acetyltransferase/O-succinyltransferase: CEP68_11420.
(5) O-Succinyl-L-homoserine <=> L-Cystathionine. O-Succinyl-L-homoserine + L-Cysteine <=> L-Cystathionine + Succinate (R03260, EC 2.5.1.48). Catalysed by cystathionine gamma-synthase: metB (CEP68_11415).
(6) From the product of step 3: L-Homoserine <=> O-Phospho-L-homoserine. ATP + L-Homoserine <=> ADP + O-Phospho-L-homoserine (R01771, EC 2.7.1.39). Catalysed by homoserine kinase type II: thrB (CEP68_11430).
(7) O-Phospho-L-homoserine <=> L-Cystathionine. Reaction R13363. No gene is listed for this step.
(8) L-Cystathionine <=> L-Homocysteine. L-Cystathionine + H2O <=> L-Homocysteine + Ammonia + Pyruvate (R01286, EC 4.4.1.13). Catalysed by cysteine-S-conjugate beta-lyase: metC (CEP68_16660).
(9) L-Homocysteine <=> L-Methionine. 5-Methyltetrahydrofolate + L-Homocysteine <=> Tetrahydrofolate + L-Methionine (R00946, EC 2.1.1.13). Catalysed by 5-methyltetrahydrofolate--homocysteine methyltransferase: CEP68_15160, CEP68_15165. Alternatively: 5-Methyltetrahydropteroyltri-L-glutamate + L-Homocysteine <=> Tetrahydropteroyltri-L-glutamate + L-Methionine (R04405, EC 2.1.1.14). Catalysed by 5-methyltetrahydropteroyltriglutamate--homocysteine methyltransferase: CEP68_12715.

Leucine degradation, leucine => acetoacetate + acetyl-CoA (module M00036, complete in this genome):
(1) L-Leucine <=> 4-Methyl-2-oxopentanoate. L-Leucine + 2-Oxoglutarate <=> 4-Methyl-2-oxopentanoate + L-Glutamate (R01090, EC 2.6.1.42). Catalysed by branched-chain amino acid aminotransferase: CEP68_03370.
(2) 4-Methyl-2-oxopentanoate + Enzyme N6-(lipoyl)lysine => [Dihydrolipoyllysine-residue (2-methylpropanoyl)transferase] S-(3-methylbutanoyl)dihydrolipoyllysine. 4-Methyl-2-oxopentanoate + Thiamin diphosphate <=> 3-Methyl-1-hydroxybutyl-ThPP + CO2 (R07601, EC 1.2.4.4). Catalysed by 2-oxoisovalerate dehydrogenase E1 component subunit alpha: CEP68_07965; 2-oxoisovalerate dehydrogenase E1 component subunit beta: CEP68_07960. Then: 3-Methyl-1-hydroxybutyl-ThPP + Enzyme N6-(lipoyl)lysine <=> [Dihydrolipoyllysine-residue (2-methylpropanoyl)transferase] S-(3-methylbutanoyl)dihydrolipoyllysine + Thiamin diphosphate (R07602, EC 1.2.4.4). Catalysed by 2-oxoisovalerate dehydrogenase E1 component subunit alpha: CEP68_07965; 2-oxoisovalerate dehydrogenase E1 component subunit beta: CEP68_07960.
(3) [Dihydrolipoyllysine-residue (2-methylpropanoyl)transferase] S-(3-methylbutanoyl)dihydrolipoyllysine <=> 3-Methylbutanoyl-CoA + Enzyme N6-(dihydrolipoyl)lysine. 3-Methylbutanoyl-CoA + Enzyme N6-(dihydrolipoyl)lysine <=> CoA + [Dihydrolipoyllysine-residue (2-methylpropanoyl)transferase] S-(3-methylbutanoyl)dihydrolipoyllysine (R04097, EC 2.3.1.168). Catalysed by 2-oxoisovalerate dehydrogenase E2 component (dihydrolipoyl transacylase): CEP68_07955.
(4) Enzyme N6-(dihydrolipoyl)lysine <=> Enzyme N6-(lipoyl)lysine. Reaction R07618 (lpdA), as in step 6 of module M00009.
(5) From the product of step 3: 3-Methylbutanoyl-CoA <=> 3-Methylcrotonyl-CoA. 3-Methylbutanoyl-CoA + FAD <=> 3-Methylcrotonyl-CoA + FADH2 (R04095, EC 1.3.8.4, 1.3.8.7). Catalysed by acyl-CoA dehydrogenase: CEP68_05020, CEP68_15790; isovaleryl-CoA dehydrogenase: CEP68_14770.
(6) 3-Methylcrotonyl-CoA <=> 3-Methylglutaconyl-CoA. ATP + 3-Methylcrotonyl-CoA + HCO3- <=> ADP + Orthophosphate + 3-Methylglutaconyl-CoA (R04138, EC 6.4.1.4). Catalysed by 3-methylcrotonyl-CoA carboxylase alpha subunit: CEP68_01400; 3-methylcrotonyl-CoA carboxylase beta subunit: CEP68_01415.
(7) 3-Methylglutaconyl-CoA <=> (S)-3-Hydroxy-3-methylglutaryl-CoA. (S)-3-Hydroxy-3-methylglutaryl-CoA <=> 3-Methylglutaconyl-CoA + H2O (R02085, EC 4.2.1.18). Catalysed by methylglutaconyl-CoA hydratase: CEP68_01410.
(8) (S)-3-Hydroxy-3-methylglutaryl-CoA <=> Acetoacetate. (S)-3-Hydroxy-3-methylglutaryl-CoA <=> Acetyl-CoA + Acetoacetate (R01360, EC 4.1.3.4). Catalysed by hydroxymethylglutaryl-CoA lyase: CEP68_09890.

Gluconeogenesis, oxaloacetate => fructose-6P (module M00003, complete in this genome):
(1) Oxaloacetate <=> Phosphoenolpyruvate. GTP + Oxaloacetate <=> GDP + Phosphoenolpyruvate + CO2 (R00431, EC 4.1.1.32). Catalysed by phosphoenolpyruvate carboxykinase (GTP): CEP68_14625. Alternatively: ITP + Oxaloacetate <=> IDP + Phosphoenolpyruvate + CO2 (R00726, EC 4.1.1.32). Catalysed by phosphoenolpyruvate carboxykinase (GTP): CEP68_14625.
(2) Phosphoenolpyruvate <=> 2-Phospho-D-glycerate. 2-Phospho-D-glycerate <=> Phosphoenolpyruvate + H2O (R00658, EC 4.2.1.11). Catalysed by enolase 1/2/3: CEP68_16200.
(3) 2-Phospho-D-glycerate <=> 3-Phospho-D-glycerate (R01518, EC 5.4.2.11). Catalysed by 2,3-bisphosphoglycerate-dependent phosphoglycerate mutase: CEP68_10675.
(4) 3-Phospho-D-glycerate <=> 3-Phospho-D-glyceroyl phosphate. ATP + 3-Phospho-D-glycerate <=> ADP + 3-Phospho-D-glyceroyl phosphate (R01512, EC 2.7.2.3). Catalysed by phosphoglycerate kinase: pgk (CEP68_12210).
(5) 3-Phospho-D-glyceroyl phosphate <=> D-Glyceraldehyde 3-phosphate. D-Glyceraldehyde 3-phosphate + Orthophosphate + NAD+ <=> 3-Phospho-D-glyceroyl phosphate + NADH + H+ (R01061, EC 1.2.1.12). Catalysed by glyceraldehyde 3-phosphate dehydrogenase (phosphorylating): gap (CEP68_09070), gap (CEP68_12220).
(6) D-Glyceraldehyde 3-phosphate <=> Glycerone phosphate (R01015, EC 5.3.1.1). Catalysed by triosephosphate isomerase (TIM): CEP68_00175.
(7) Glycerone phosphate + D-Glyceraldehyde 3-phosphate <=> D-Fructose 1,6-bisphosphate. D-Fructose 1,6-bisphosphate <=> Glycerone phosphate + D-Glyceraldehyde 3-phosphate (R01068, EC 4.1.2.13). Catalysed by fructose-bisphosphate aldolase, class II: CEP68_12205.
(8) D-Fructose 1,6-bisphosphate <=> D-Fructose 6-phosphate. D-Fructose 1,6-bisphosphate + H2O <=> D-Fructose 6-phosphate + Orthophosphate (R00762, EC 3.1.3.11). Catalysed by fructose-1,6-bisphosphatase I: CEP68_13305.

C5 isoprenoid biosynthesis, non-mevalonate pathway (module M00096, complete in this genome):
(1) D-Glyceraldehyde 3-phosphate + Pyruvate <=> 1-Deoxy-D-xylulose 5-phosphate. Pyruvate + D-Glyceraldehyde 3-phosphate <=> 1-Deoxy-D-xylulose 5-phosphate + CO2 (R05636, EC 2.2.1.7). Catalysed by 1-deoxy-D-xylulose-5-phosphate synthase: CEP68_03235.
(2) 1-Deoxy-D-xylulose 5-phosphate <=> 2-C-Methyl-D-erythritol 4-phosphate. 2-C-Methyl-D-erythritol 4-phosphate + NADP+ <=> 1-Deoxy-D-xylulose 5-phosphate + NADPH + H+ (R05688, EC 1.1.1.267). Catalysed by 1-deoxy-D-xylulose-5-phosphate reductoisomerase: CEP68_00275.
(3) 2-C-Methyl-D-erythritol 4-phosphate <=> 4-(Cytidine 5'-diphospho)-2-C-methyl-D-erythritol. 2-C-Methyl-D-erythritol 4-phosphate + CTP <=> 4-(Cytidine 5'-diphospho)-2-C-methyl-D-erythritol + Diphosphate (R05633, EC 2.7.7.60). Catalysed by 2-C-methyl-D-erythritol 4-phosphate cytidylyltransferase / 2-C-methyl-D-erythritol 2,4-cyclodiphosphate synthase: CEP68_16090.
(4) 4-(Cytidine 5'-diphospho)-2-C-methyl-D-erythritol <=> 2-Phospho-4-(cytidine 5'-diphospho)-2-C-methyl-D-erythritol. 4-(Cytidine 5'-diphospho)-2-C-methyl-D-erythritol + ATP <=> 2-Phospho-4-(cytidine 5'-diphospho)-2-C-methyl-D-erythritol + ADP (R05634, EC 2.7.1.148). Catalysed by 4-diphosphocytidyl-2-C-methyl-D-erythritol kinase: CEP68_03810.
(5) 2-Phospho-4-(cytidine 5'-diphospho)-2-C-methyl-D-erythritol <=> 2-C-Methyl-D-erythritol 2,4-cyclodiphosphate. 2-Phospho-4-(cytidine 5'-diphospho)-2-C-methyl-D-erythritol <=> 2-C-Methyl-D-erythritol 2,4-cyclodiphosphate + CMP (R05637, EC 4.6.1.12). Catalysed by 2-C-methyl-D-erythritol 4-phosphate cytidylyltransferase / 2-C-methyl-D-erythritol 2,4-cyclodiphosphate synthase: CEP68_16090.
(6) 2-C-Methyl-D-erythritol 2,4-cyclodiphosphate <=> 1-Hydroxy-2-methyl-2-butenyl 4-diphosphate. 2-C-Methyl-D-erythritol 2,4-cyclodiphosphate + 2 Reduced ferredoxin <=> 1-Hydroxy-2-methyl-2-butenyl 4-diphosphate + H2O + 2 Oxidized ferredoxin (R08689, EC 1.17.7.1). Catalysed by (E)-4-hydroxy-3-methylbut-2-enyl-diphosphate synthase: CEP68_09740. Alternatively: 1-Hydroxy-2-methyl-2-butenyl 4-diphosphate + H2O + Oxidized flavodoxin <=> 2-C-Methyl-D-erythritol 2,4-cyclodiphosphate + Reduced flavodoxin (R10859, EC 1.17.7.3). Catalysed by (E)-4-hydroxy-3-methylbut-2-enyl-diphosphate synthase: CEP68_09740.
(7) 1-Hydroxy-2-methyl-2-butenyl 4-diphosphate <=> Isopentenyl diphosphate. 1-Hydroxy-2-methyl-2-butenyl 4-diphosphate + 2 Reduced ferredoxin + 2 H+ <=> Isopentenyl diphosphate + 2 Oxidized ferredoxin + H2O (R05884, EC 1.17.7.4). Catalysed by 4-hydroxy-3-methylbut-2-en-1-yl diphosphate reductase: CEP68_13235.
(8) Isopentenyl diphosphate <=> Dimethylallyl diphosphate (R01123, EC 5.3.3.2). Catalysed by isopentenyl-diphosphate Delta-isomerase: CEP68_00725.

Deoxyribonucleotide biosynthesis, ADP/GDP/CDP/UDP => dATP/dGTP/dCTP/dUTP (module M00053, complete in this genome):
(1) ADP <=> dADP. dADP + Thioredoxin disulfide + H2O <=> Thioredoxin + ADP (R02017, EC 1.17.4.1). Catalysed by ribonucleoside-diphosphate reductase alpha chain: CEP68_09575, CEP68_15055; ribonucleoside-diphosphate reductase beta chain: CEP68_09495.
(2) dADP <=> dATP. ATP + dADP <=> ADP + dATP (R01137, EC 2.7.4.6). Catalysed by nucleoside-diphosphate kinase: CEP68_14425.
(3) New starting compound: GDP <=> dGDP. dGDP + Thioredoxin disulfide + H2O <=> GDP + Thioredoxin (R02019, EC 1.17.4.1). Catalysed by ribonucleoside-diphosphate reductase alpha chain: CEP68_09575, CEP68_15055; ribonucleoside-diphosphate reductase beta chain: CEP68_09495.
(4) dGDP <=> dGTP. ATP + dGDP <=> ADP + dGTP (R01857, EC 2.7.4.6). Catalysed by nucleoside-diphosphate kinase: CEP68_14425.
(5) New starting compound: CDP <=> dCDP. dCDP + Thioredoxin disulfide + H2O <=> Thioredoxin + CDP (R02024, EC 1.17.4.1). Catalysed by ribonucleoside-diphosphate reductase alpha chain: CEP68_09575, CEP68_15055; ribonucleoside-diphosphate reductase beta chain: CEP68_09495.
(6) dCDP <=> dCTP. ATP + dCDP <=> ADP + dCTP (R02326, EC 2.7.4.6). Catalysed by nucleoside-diphosphate kinase: CEP68_14425.
(7) New starting compound: UDP <=> dUDP. dUDP + Thioredoxin disulfide + H2O <=> Thioredoxin + UDP (R02018, EC 1.17.4.1). Catalysed by ribonucleoside-diphosphate reductase alpha chain: CEP68_09575, CEP68_15055; ribonucleoside-diphosphate reductase beta chain: CEP68_09495.
(8) dUDP <=> dUTP. ATP + dUDP <=> ADP + dUTP (R02331, EC 2.7.4.6). Catalysed by nucleoside-diphosphate kinase: CEP68_14425.

PreQ1 biosynthesis, GTP => 7-Aminomethyl-7-deazaguanine (module M00988, complete in this genome):
(1) GTP <=> Formamidopyrimidine nucleoside triphosphate. Reaction R00428 (folE), as in step 1 of module M00126.
(2) Formamidopyrimidine nucleoside triphosphate <=> 2,5-Diaminopyrimidine nucleoside triphosphate. Reaction R05046 (folE), as in step 2 of module M00126.
(3) 2,5-Diaminopyrimidine nucleoside triphosphate <=> 2,5-Diamino-6-(5'-triphosphoryl-3',4'-trihydroxy-2'-oxopentyl)-amino-4-oxopyrimidine. Reaction R05048 (folE), as in step 3 of module M00126.
(4) 2,5-Diamino-6-(5'-triphosphoryl-3',4'-trihydroxy-2'-oxopentyl)-amino-4-oxopyrimidine <=> 7,8-Dihydroneopterin 3'-triphosphate. Reaction R04639 (folE), as in step 4 of module M00126.
(5) 7,8-Dihydroneopterin 3'-triphosphate <=> 6-Carboxy-5,6,7,8-tetrahydropterin. 7,8-Dihydroneopterin 3'-triphosphate + H2O <=> 6-Carboxy-5,6,7,8-tetrahydropterin + Acetaldehyde + Triphosphate (R09959, EC 4.1.2.50). Catalysed by 6-pyruvoyltetrahydropterin/6-carboxytetrahydropterin synthase: CEP68_13930.
(6) 6-Carboxy-5,6,7,8-tetrahydropterin <=> 7-Carboxy-7-carbaguanine. 6-Carboxy-5,6,7,8-tetrahydropterin <=> 7-Carboxy-7-carbaguanine + Ammonia (R10002, EC 4.3.99.3). Catalysed by 7-carboxy-7-deazaguanine synthase: queE (CEP68_13925).
(7) 7-Carboxy-7-carbaguanine <=> 7-Cyano-7-carbaguanine. 2 ATP + Ammonia + 7-Carboxy-7-carbaguanine <=> 2 AMP + 2 Diphosphate + 7-Cyano-7-carbaguanine (R09978, EC 6.3.4.20). Catalysed by 7-cyano-7-deazaguanine synthase: queC (CEP68_13920).
(8) 7-Cyano-7-carbaguanine <=> 7-Aminomethyl-7-carbaguanine. 7-Aminomethyl-7-carbaguanine + 2 NADP+ <=> 7-Cyano-7-carbaguanine + 2 NADPH + 2 H+ (R07605, EC 1.7.1.13). Catalysed by 7-cyano-7-deazaguanine reductase: CEP68_14365.

Shikimate pathway, phosphoenolpyruvate + erythrose-4P => chorismate (module M00022, complete in this genome):
(1) Phosphoenolpyruvate + D-Erythrose 4-phosphate <=> 2-Dehydro-3-deoxy-D-arabino-heptonate 7-phosphate. Phosphoenolpyruvate + D-Erythrose 4-phosphate + H2O <=> 2-Dehydro-3-deoxy-D-arabino-heptonate 7-phosphate + Orthophosphate (R01826, EC 2.5.1.54). Catalysed by 3-deoxy-7-phosphoheptulonate synthase: CEP68_14960.
(2) 2-Dehydro-3-deoxy-D-arabino-heptonate 7-phosphate <=> 3-Dehydroquinate. 2-Dehydro-3-deoxy-D-arabino-heptonate 7-phosphate <=> 3-Dehydroquinate + Orthophosphate (R03083, EC 4.2.3.4). Catalysed by 3-dehydroquinate synthase: CEP68_01040.
(3) 3-Dehydroquinate <=> 3-Dehydroshikimate. 3-Dehydroquinate <=> 3-Dehydroshikimate + H2O (R03084, EC 4.2.1.10). Catalysed by 3-dehydroquinate dehydratase II: aroQ (CEP68_15095).
(4) 3-Dehydroshikimate <=> Shikimate. Shikimate + NADP+ <=> 3-Dehydroshikimate + NADPH + H+ (R02413, EC 1.1.1.25). Catalysed by shikimate dehydrogenase: CEP68_08440.
(5) Shikimate <=> Shikimate 3-phosphate. ATP + Shikimate <=> ADP + Shikimate 3-phosphate (R02412, EC 2.7.1.71). Catalysed by shikimate kinase: CEP68_01045.
(6) Shikimate 3-phosphate <=> 5-O-(1-Carboxyvinyl)-3-phosphoshikimate. Phosphoenolpyruvate + Shikimate 3-phosphate <=> Orthophosphate + 5-O-(1-Carboxyvinyl)-3-phosphoshikimate (R03460, EC 2.5.1.19). Catalysed by 3-phosphoshikimate 1-carboxyvinyltransferase: aroA (CEP68_04930).
(7) 5-O-(1-Carboxyvinyl)-3-phosphoshikimate <=> Chorismate. 5-O-(1-Carboxyvinyl)-3-phosphoshikimate <=> Chorismate + Orthophosphate (R01714, EC 4.2.3.5). Catalysed by chorismate synthase: CEP68_13830.

Glyoxylate cycle (module M00012, complete in this genome):
(1) Acetyl-CoA + Oxaloacetate <=> Citrate. Reaction R00351 (gltA), as in step 1 of module M00009.
(2) Citrate <=> cis-Aconitate. Reaction R01325 (acnA), as in step 2 of module M00009.
(3) cis-Aconitate <=> Isocitrate. Reaction R01900 (acnA), as in step 2 of module M00009.
(4) Isocitrate <=> Glyoxylate. Isocitrate <=> Succinate + Glyoxylate (R00479, EC 4.1.3.1). Catalysed by isocitrate/methylisocitrate lyase: CEP68_02935.
(5) Acetyl-CoA + Glyoxylate <=> (S)-Malate. (S)-Malate + CoA <=> Acetyl-CoA + H2O + Glyoxylate (R00472, EC 2.3.3.9). Catalysed by malate synthase: CEP68_10565. Alternatively: L-Malyl-CoA <=> Acetyl-CoA + Glyoxylate (R00473). No gene is listed for this reaction. Then: L-Malyl-CoA + H2O <=> (S)-Malate + CoA (R10612, EC 3.1.2.30). Catalysed by (3S)-malyl-CoA thioesterase: CEP68_03750.
(6) (S)-Malate <=> Oxaloacetate. Reaction R00342 (mdh), as in step 10 of module M00009.

UDP-MurNAc biosynthesis, Fru-6P => UDP-MurNAc (module M00995, complete in this genome):
(1) D-Fructose 6-phosphate <=> D-Glucosamine 6-phosphate. L-Glutamine + D-Fructose 6-phosphate <=> L-Glutamate + D-Glucosamine 6-phosphate (R00768, EC 2.6.1.16). Catalysed by glutamine---fructose-6-phosphate transaminase (isomerizing): glmS (CEP68_07865).
(2) D-Glucosamine 6-phosphate <=> alpha-D-Glucosamine 1-phosphate. alpha-D-Glucosamine 1-phosphate <=> D-Glucosamine 6-phosphate (R02060, EC 5.4.2.10). Catalysed by phosphoglucosamine mutase: CEP68_07870.
(3) alpha-D-Glucosamine 1-phosphate <=> N-Acetyl-alpha-D-glucosamine 1-phosphate. Acetyl-CoA + alpha-D-Glucosamine 1-phosphate <=> CoA + N-Acetyl-alpha-D-glucosamine 1-phosphate (R05332, EC 2.3.1.157). Catalysed by bifunctional UDP-N-acetylglucosamine pyrophosphorylase / glucosamine-1-phosphate N-acetyltransferase: glmU (CEP68_14935).
(4) N-Acetyl-alpha-D-glucosamine 1-phosphate <=> UDP-N-acetyl-alpha-D-glucosamine. UTP + N-Acetyl-alpha-D-glucosamine 1-phosphate <=> Diphosphate + UDP-N-acetyl-alpha-D-glucosamine (R00416, EC 2.7.7.23). Catalysed by bifunctional UDP-N-acetylglucosamine pyrophosphorylase / glucosamine-1-phosphate N-acetyltransferase: glmU.
(5) UDP-N-acetyl-alpha-D-glucosamine <=> UDP-N-acetyl-3-(1-carboxyvinyl)-D-glucosamine. Phosphoenolpyruvate + UDP-N-acetyl-alpha-D-glucosamine <=> UDP-N-acetyl-3-(1-carboxyvinyl)-D-glucosamine + Orthophosphate (R00660, EC 2.5.1.7). Catalysed by UDP-N-acetylglucosamine 1-carboxyvinyltransferase: murA (CEP68_14825).
(6) UDP-N-acetyl-3-(1-carboxyvinyl)-D-glucosamine <=> UDP-N-acetylmuramate. UDP-N-acetylmuramate + NAD+ <=> UDP-N-acetyl-3-(1-carboxyvinyl)-D-glucosamine + NADH + H+ (R03191, EC 1.3.1.98). Catalysed by UDP-N-acetylmuramate dehydrogenase: CEP68_03450. Alternatively: UDP-N-acetylmuramate + NADP+ <=> UDP-N-acetyl-3-(1-carboxyvinyl)-D-glucosamine + NADPH + H+ (R03192, EC 1.3.1.98). Catalysed by UDP-N-acetylmuramate dehydrogenase: CEP68_03450.

Tryptophan biosynthesis, chorismate => tryptophan (module M00023, complete in this genome):
(1) Chorismate <=> Anthranilate. Chorismate + Ammonia <=> Anthranilate + Pyruvate + H2O (R00985, EC 4.1.3.27). Catalysed by anthranilate synthase component I: trpE (CEP68_00185); anthranilate synthase component II: CEP68_00195. Alternatively: Chorismate + L-Glutamine <=> Anthranilate + Pyruvate + L-Glutamate (R00986, EC 4.1.3.27). Catalysed by anthranilate synthase component I: trpE; anthranilate synthase component II: CEP68_00195.
(2) Anthranilate <=> N-(5-Phospho-D-ribosyl)anthranilate. N-(5-Phospho-D-ribosyl)anthranilate + Diphosphate <=> Anthranilate + 5-Phospho-alpha-D-ribose 1-diphosphate (R01073, EC 2.4.2.18). Catalysed by anthranilate phosphoribosyltransferase: trpD (CEP68_00200).
(3) N-(5-Phospho-D-ribosyl)anthranilate <=> 1-(2-Carboxyphenylamino)-1-deoxy-D-ribulose 5-phosphate (R03509, EC 5.3.1.24). Catalysed by phosphoribosylanthranilate isomerase: CEP68_05555.
(4) 1-(2-Carboxyphenylamino)-1-deoxy-D-ribulose 5-phosphate <=> Indoleglycerol phosphate. 1-(2-Carboxyphenylamino)-1-deoxy-D-ribulose 5-phosphate <=> Indoleglycerol phosphate + CO2 + H2O (R03508, EC 4.1.1.48). Catalysed by indole-3-glycerol phosphate synthase: CEP68_00205.
(5) Indoleglycerol phosphate <=> L-Tryptophan. L-Serine + Indoleglycerol phosphate <=> L-Tryptophan + D-Glyceraldehyde 3-phosphate + H2O (R02722, EC 4.2.1.20). Catalysed by tryptophan synthase alpha chain: CEP68_05540; tryptophan synthase beta chain: trpB (CEP68_05550).

NAD biosynthesis, aspartate => quinolinate => NAD (module M00115, complete in this genome):
(1) L-Aspartate <=> Iminoaspartate. L-Aspartate + Oxygen <=> Iminoaspartate + Hydrogen peroxide (R00481, EC 1.4.3.16). Catalysed by L-aspartate oxidase: CEP68_04110.
(2) Iminoaspartate <=> Quinolinate. Quinolinate + 2 H2O + Orthophosphate <=> Iminoaspartate + Glycerone phosphate (R04292, EC 2.5.1.72). Catalysed by quinolinate synthase: CEP68_04120.
(3) Quinolinate <=> Nicotinate D-ribonucleotide. Nicotinate D-ribonucleotide + Diphosphate + CO2 <=> Quinolinate + 5-Phospho-alpha-D-ribose 1-diphosphate (R03348, EC 2.4.2.19). Catalysed by nicotinate-nucleotide pyrophosphorylase (carboxylating): nadC (CEP68_04105).
(4) Nicotinate D-ribonucleotide <=> Deamino-NAD+. ATP + Nicotinate D-ribonucleotide <=> Diphosphate + Deamino-NAD+ (R03005, EC 2.7.7.18). Catalysed by nicotinate-nucleotide adenylyltransferase: CEP68_10090.
(5) Deamino-NAD+ <=> NAD+. ATP + Deamino-NAD+ + Ammonia <=> AMP + Diphosphate + NAD+ (R00189, EC 6.3.1.5). Catalysed by NAD+ synthase: CEP68_09160. Alternatively: ATP + Deamino-NAD+ + L-Glutamine + H2O <=> AMP + Diphosphate + NAD+ + L-Glutamate (R00257, EC 6.3.5.1). Catalysed by NAD+ synthase (glutamine-hydrolysing): CEP68_07175, CEP68_10215.

Lycopene biosynthesis, geranylgeranyl-PP => lycopene (module M00097, complete in this genome):
(1) Geranylgeranyl diphosphate <=> Prephytoene diphosphate. 2 Geranylgeranyl diphosphate <=> Diphosphate + Prephytoene diphosphate (R02065, EC 2.5.1.32). Catalysed by 15-cis-phytoene synthase: CEP68_00745, CEP68_01990.
(2) Prephytoene diphosphate <=> 15-cis-Phytoene. Prephytoene diphosphate <=> Diphosphate + 15-cis-Phytoene (R04218, EC 2.5.1.32). Catalysed by 15-cis-phytoene synthase: CEP68_00745, CEP68_01990.
(3) 15-cis-Phytoene <=> 15,9'-dicis-Phytofluene. Reaction R09653. No gene is listed for this step.
(4) 15,9'-dicis-Phytofluene <=> 9,15,9'-tricis-zeta-Carotene. Reaction R09654. No gene is listed for this step.
(5) 9,15,9'-tricis-zeta-Carotene <=> 9,9'-dicis-zeta-Carotene. Reaction R09655. No gene is listed for this step.
(6) 9,9'-dicis-zeta-Carotene <=> 7,9,9'-tricis-Neurosporene. Reaction R09656. No gene is listed for this step.
(7) 7,9,9'-tricis-Neurosporene <=> 7,9,7',9'-tetracis-Lycopene. Reaction R09658. No gene is listed for this step.
(8) 7,9,7',9'-tetracis-Lycopene <=> Lycopene. Reaction R07512. No gene is listed for this step.
(9) From the product of step 2: 15-cis-Phytoene <=> all-trans-Phytofluene. 15-cis-Phytoene + Acceptor <=> all-trans-Phytofluene + Reduced acceptor (R09692, EC 1.3.99.28, 1.3.99.29, 1.3.99.31). Catalysed by phytoene desaturase: CEP68_00750.
(10) all-trans-Phytofluene <=> all-trans-zeta-Carotene. all-trans-Phytofluene + Acceptor <=> all-trans-zeta-Carotene + Reduced acceptor (R04787, EC 1.3.99.28, 1.3.99.29, 1.3.99.31). Catalysed by phytoene desaturase: CEP68_00750.
(11) all-trans-zeta-Carotene <=> all-trans-Neurosporene. all-trans-zeta-Carotene + Reduced acceptor + Oxygen <=> all-trans-Neurosporene + 2 H2O + Acceptor (R04798, EC 1.3.99.26, 1.3.99.28, 1.3.99.31). Catalysed by phytoene desaturase: CEP68_00750.
(12) all-trans-Neurosporene <=> Lycopene. all-trans-Neurosporene + Reduced acceptor + Oxygen <=> Lycopene + Acceptor + 2 H2O (R04800, EC 1.3.99.26, 1.3.99.31). Catalysed by phytoene desaturase: CEP68_00750.

Pyrimidine deoxyribonucleotide biosynthesis, UDP => dTTP (module M00938, complete in this genome):
(1) UDP <=> dUDP. Reaction R02018 (CEP68_09575, CEP68_15055, CEP68_09495), as in step 7 of module M00053.
(2) dUDP <=> dUTP. Reaction R02331 (CEP68_14425), as in step 8 of module M00053.
(3) dUTP <=> dUMP. dUTP + H2O <=> dUMP + Diphosphate (R02100, EC 3.6.1.23). Catalysed by dUTP diphosphatase: CEP68_08240.
(4) dUMP <=> dTMP. dUMP + 5,10-Methylenetetrahydrofolate <=> Dihydrofolate + dTMP (R02101, EC 2.1.1.45). Catalysed by thymidylate synthase: CEP68_16355.
(5) dTMP <=> dTDP. ATP + dTMP <=> ADP + dTDP (R02094, EC 2.7.4.9). Catalysed by dTMP kinase: CEP68_16030.
(6) dTDP <=> dTTP. ATP + dTDP <=> ADP + dTTP (R02093, EC 2.7.4.6). Catalysed by nucleoside-diphosphate kinase: CEP68_14425.

Ornithine biosynthesis, glutamate => ornithine (module M00028, complete in this genome):
(1) L-Glutamate <=> N-Acetyl-L-glutamate. Acetyl-CoA + L-Glutamate <=> CoA + N-Acetyl-L-glutamate (R00259, EC 2.3.1.1). Catalysed by glutamate N-acetyltransferase / amino-acid N-acetyltransferase: CEP68_08305.
(2) N-Acetyl-L-glutamate <=> N-Acetyl-L-glutamate 5-phosphate. ATP + N-Acetyl-L-glutamate <=> ADP + N-Acetyl-L-glutamate 5-phosphate (R02649, EC 2.7.2.8). Catalysed by acetylglutamate kinase: argB (CEP68_07725).
(3) N-Acetyl-L-glutamate 5-phosphate <=> N-Acetyl-L-glutamate 5-semialdehyde. N-Acetyl-L-glutamate 5-semialdehyde + Orthophosphate + NADP+ <=> N-Acetyl-L-glutamate 5-phosphate + NADPH + H+ (R03443, EC 1.2.1.38). Catalysed by N-acetyl-gamma-glutamyl-phosphate reductase: argC (CEP68_16875).
(4) N-Acetyl-L-glutamate 5-semialdehyde <=> N-Acetylornithine. N-Acetylornithine + 2-Oxoglutarate <=> N-Acetyl-L-glutamate 5-semialdehyde + L-Glutamate (R02283, EC 2.6.1.11). Catalysed by acetylornithine/N-succinyldiaminopimelate aminotransferase: CEP68_05770.
(5) N-Acetylornithine <=> L-Ornithine. N-Acetylornithine + L-Glutamate <=> L-Ornithine + N-Acetyl-L-glutamate (R02282, EC 2.3.1.35). Catalysed by glutamate N-acetyltransferase / amino-acid N-acetyltransferase: CEP68_08305.

Guanine ribonucleotide biosynthesis, IMP => GDP,GTP (module M00050, complete in this genome):
(1) IMP <=> Xanthosine 5'-phosphate. IMP + NAD+ + H2O <=> Xanthosine 5'-phosphate + NADH + H+ (R01130, EC 1.1.1.205). Catalysed by IMP dehydrogenase: CEP68_01895.
(2) Xanthosine 5'-phosphate <=> GMP. ATP + Xanthosine 5'-phosphate + Ammonia <=> AMP + Diphosphate + GMP (R01230, EC 6.3.5.2). Catalysed by GMP synthase (glutamine-hydrolysing): CEP68_01875. Alternatively: ATP + Xanthosine 5'-phosphate + L-Glutamine + H2O <=> AMP + Diphosphate + GMP + L-Glutamate (R01231, EC 6.3.5.2). Catalysed by GMP synthase (glutamine-hydrolysing): CEP68_01875.
(3) GMP <=> GDP. ATP + GMP <=> ADP + GDP (R00332, EC 2.7.4.8). Catalysed by guanylate kinase: CEP68_15225.
(4) GDP <=> GTP. ATP + GDP <=> ADP + GTP (R00330, EC 2.7.4.6). Catalysed by nucleoside-diphosphate kinase: CEP68_14425.

Pyrimidine ribonucleotide biosynthesis, UMP => UDP/UTP,CDP/CTP (module M00052, complete in this genome):
(1) UMP <=> UDP. ATP + UMP <=> ADP + UDP (R00158, EC 2.7.4.22). Catalysed by uridylate kinase: CEP68_00295.
(2) UDP <=> UTP. ATP + UDP <=> ADP + UTP (R00156, EC 2.7.4.6). Catalysed by nucleoside-diphosphate kinase: CEP68_14425.
(3) UTP <=> CTP. ATP + UTP + Ammonia <=> ADP + Orthophosphate + CTP (R00571, EC 6.3.4.2). Catalysed by CTP synthase: CEP68_00165. Alternatively: ATP + UTP + L-Glutamine + H2O <=> ADP + Orthophosphate + CTP + L-Glutamate (R00573, EC 6.3.4.2). Catalysed by CTP synthase: CEP68_00165.
(4) CTP <=> CDP. ATP + CDP <=> ADP + CTP (R00570, EC 2.7.4.6). Catalysed by nucleoside-diphosphate kinase: CEP68_14425.

ADP-LDmanHep biosynthesis, sedoheptulose-7P => ADP-LDmanHep (module M00064, complete in this genome):
(1) Sedoheptulose 7-phosphate <=> D-glycero-beta-D-manno-Heptose 7-phosphate (R05645, EC 5.3.1.28). Catalysed by D-sedoheptulose 7-phosphate isomerase: CEP68_07760.
(2) D-glycero-beta-D-manno-Heptose 7-phosphate <=> D-glycero-beta-D-manno-Heptose 1,7-bisphosphate. ATP + D-glycero-beta-D-manno-Heptose 7-phosphate <=> ADP + D-glycero-beta-D-manno-Heptose 1,7-bisphosphate (R05646, EC 2.7.1.167). Catalysed by D-beta-D-heptose 7-phosphate kinase / D-beta-D-heptose 1-phosphate adenosyltransferase: rfaE2 (CEP68_16695).
(3) D-glycero-beta-D-manno-Heptose 1,7-bisphosphate <=> D-glycero-beta-D-manno-Heptose 1-phosphate. D-glycero-beta-D-manno-Heptose 1,7-bisphosphate + H2O <=> D-glycero-beta-D-manno-Heptose 1-phosphate + Orthophosphate (R05647, EC 3.1.3.82). Catalysed by D-glycero-D-manno-heptose 1,7-bisphosphate phosphatase: CEP68_08585.
(4) D-glycero-beta-D-manno-Heptose 1-phosphate <=> ADP-D-glycero-beta-D-manno-heptose. ATP + D-glycero-beta-D-manno-Heptose 1-phosphate <=> Diphosphate + ADP-D-glycero-beta-D-manno-heptose (R05644, EC 2.7.7.70). Catalysed by D-beta-D-heptose 7-phosphate kinase / D-beta-D-heptose 1-phosphate adenosyltransferase: rfaE2.
(5) ADP-D-glycero-beta-D-manno-heptose <=> ADP-L-glycero-beta-D-manno-heptose (R05176, EC 5.1.3.20). Catalysed by ADP-L-glycero-D-manno-heptose 6-epimerase: rfaD (CEP68_16700).

Histidine degradation, histidine => N-formiminoglutamate => glutamate (module M00045, complete in this genome):
(1) L-Histidine <=> Urocanate. L-Histidine <=> Urocanate + Ammonia (R01168, EC 4.3.1.3). Catalysed by histidine ammonia-lyase: hutH (CEP68_15370).
(2) Urocanate <=> 4-Imidazolone-5-propanoate. 4-Imidazolone-5-propanoate <=> Urocanate + H2O (R02914, EC 4.2.1.49). Catalysed by urocanate hydratase: CEP68_15375.
(3) 4-Imidazolone-5-propanoate <=> N-Formimino-L-glutamate. 4-Imidazolone-5-propanoate + H2O <=> N-Formimino-L-glutamate (R02288, EC 3.5.2.7). Catalysed by imidazolonepropionase: CEP68_15395.
(4) N-Formimino-L-glutamate <=> N-Formyl-L-glutamate. N-Formimino-L-glutamate + H2O <=> N-Formyl-L-glutamate + Ammonia (R02286, EC 3.5.3.13). Catalysed by formimidoylglutamate deiminase: CEP68_15385.
(5) N-Formyl-L-glutamate <=> L-Glutamate. N-Formyl-L-glutamate + H2O <=> Formate + L-Glutamate (R00525, EC 3.5.1.68). Catalysed by N-formylglutamate deformylase: hutG (CEP68_15380).

Pentose phosphate pathway, non-oxidative phase, fructose-6P => ribose-5P (module M00007, complete in this genome):
(1) D-Fructose 6-phosphate + D-Glyceraldehyde 3-phosphate <=> D-Erythrose 4-phosphate + D-Xylulose 5-phosphate (R01067, EC 2.2.1.1). Catalysed by transketolase: tkt (CEP68_03965).
(2) D-Erythrose 4-phosphate + D-Fructose 6-phosphate <=> Sedoheptulose 7-phosphate + D-Glyceraldehyde 3-phosphate. Sedoheptulose 7-phosphate + D-Glyceraldehyde 3-phosphate <=> D-Erythrose 4-phosphate + D-Fructose 6-phosphate (R08575, EC 2.2.1.2). Catalysed by transaldolase: fsa (CEP68_06035).
(3) Sedoheptulose 7-phosphate + D-Glyceraldehyde 3-phosphate <=> D-Ribose 5-phosphate + D-Xylulose 5-phosphate (R01641, EC 2.2.1.1). Catalysed by transketolase: tkt.
(4) D-Xylulose 5-phosphate <=> D-Ribulose 5-phosphate. D-Ribulose 5-phosphate <=> D-Xylulose 5-phosphate (R01529, EC 5.1.3.1). Catalysed by ribulose-phosphate 3-epimerase: CEP68_07920.
(5) D-Ribulose 5-phosphate <=> D-Ribose 5-phosphate. D-Ribose 5-phosphate <=> D-Ribulose 5-phosphate (R01056, EC 5.3.1.6). Catalysed by ribose 5-phosphate isomerase A: CEP68_09075, CEP68_14930.

Coenzyme A biosynthesis, pantothenate => CoA (module M00120, complete in this genome):
(1) Pantothenate <=> D-4'-Phosphopantothenate. ATP + Pantothenate <=> ADP + D-4'-Phosphopantothenate (R03018, EC 2.7.1.33). Catalysed by type III pantothenate kinase: CEP68_00360.
(2) D-4'-Phosphopantothenate <=> (R)-4'-Phosphopantothenoyl-L-cysteine. CTP + D-4'-Phosphopantothenate + L-Cysteine <=> CMP + Diphosphate + (R)-4'-Phosphopantothenoyl-L-cysteine (R04231, EC 6.3.2.5). Catalysed by phosphopantothenoylcysteine decarboxylase / phosphopantothenate---cysteine ligase: coaBC (CEP68_08235).
(3) (R)-4'-Phosphopantothenoyl-L-cysteine <=> Pantetheine 4'-phosphate. (R)-4'-Phosphopantothenoyl-L-cysteine <=> Pantetheine 4'-phosphate + CO2 (R03269, EC 4.1.1.36). Catalysed by phosphopantothenoylcysteine decarboxylase / phosphopantothenate---cysteine ligase: coaBC.
